Cardiolipin Biosynthesis CL(20:4(5Z,8Z,11Z,14Z)/20:4(5Z,8Z,11Z,14Z)/22:5(7Z,10Z,13Z,16Z,19Z)/16:1(9Z)) (SMP0095189, PW096210)

Organism: Rattus norvegicus
Category: Metabolite Pathway / Metabolic

Reactions and transport:
1. NADH + Dihydroxyacetone phosphate + Hydrogen Ion => NAD + Glycerol 3-phosphate; catalysed by Glycerol-3-phosphate dehydrogenase [NAD(+)], cytoplasmic (Gpd1l)
2. Arachidonyl-CoA + Glycerol 3-phosphate => Coenzyme A + LPA(20:4(5Z,8Z,11Z,14Z)/0:0); catalysed by Glycerol-3-phosphate acyltransferase 2, mitochondrial (Gpat2)
3. LPA(20:4(5Z,8Z,11Z,14Z)/0:0) + Arachidonyl-CoA => Coenzyme A + PA(20:4(5Z,8Z,11Z,14Z)/20:4(5Z,8Z,11Z,14Z)); catalysed by 1-acylglycerol-3-phosphate O-acyltransferase 1
4. Transport: PA(20:4(5Z,8Z,11Z,14Z)/20:4(5Z,8Z,11Z,14Z)) [Mitochondrial Outer Membrane] => PA(20:4(5Z,8Z,11Z,14Z)/20:4(5Z,8Z,11Z,14Z)) [Mitochondrial Inner Membrane]
5. Cytidine triphosphate + PA(20:4(5Z,8Z,11Z,14Z)/20:4(5Z,8Z,11Z,14Z)) => Pyrophosphate + CDP-DG(20:4(5Z,8Z,11Z,14Z)/20:4(5Z,8Z,11Z,14Z)); catalysed by Phosphatidate cytidylyltransferase (Cds2); EC 2.7.7.41
6. CDP-DG(20:4(5Z,8Z,11Z,14Z)/20:4(5Z,8Z,11Z,14Z)) + Glycerol 3-phosphate => Cytidine monophosphate + PGP(20:4(5Z,8Z,11Z,14Z)/20:4(5Z,8Z,11Z,14Z)); catalysed by CDP-diacylglycerol--glycerol-3-phosphate 3-phosphatidyltransferase (Pgs1); EC 2.7.8.5
7. Water + PGP(20:4(5Z,8Z,11Z,14Z)/20:4(5Z,8Z,11Z,14Z)) => Phosphate + PG(20:4(5Z,8Z,11Z,14Z)/20:4(5Z,8Z,11Z,14Z)); catalysed by Phosphatidylglycerophosphatase and protein-tyrosine phosphatase 1 (Ptpmt1)
8. PG(20:4(5Z,8Z,11Z,14Z)/20:4(5Z,8Z,11Z,14Z)) + CDP-DG(22:5(7Z,10Z,13Z,16Z,19Z)/16:1(9Z)) => Cytidine monophosphate + CL(20:4(5Z,8Z,11Z,14Z)/20:4(5Z,8Z,11Z,14Z)/22:5(7Z,10Z,13Z,16Z,19Z)/16:1(9Z)); catalysed by Cardiolipin synthase (CMP-forming) (Crls1)

Linked pathways:
Glycolysis via Dihydroxyacetone phosphate

Proteins:
Phosphatidate cytidylyltransferase (Cds2, G3V8W2); Phosphatidylglycerophosphatase and protein-tyrosine phosphatase 1 (Ptpmt1, G3V7B6); CDP-diacylglycerol--glycerol-3-phosphate 3-phosphatidyltransferase (Pgs1, D4A5W8); Cardiolipin synthase (CMP-forming) (Crls1, Q5U2V5); Glycerol-3-phosphate dehydrogenase [NAD(+)] (Gpd1l, D3ZAP9); Glycerol-3-phosphate acyltransferase 2, mitochondrial (Gpat2, D3ZI76); 1-acylglycerol-3-phosphate O-acyltransferase 1

Metabolites:
Arachidonyl-CoA; CDP-DG(20:4(5Z,8Z,11Z,14Z)/20:4(5Z,8Z,11Z,14Z)); CDP-DG(22:5(7Z,10Z,13Z,16Z,19Z)/16:1(9Z)); CL(20:4(5Z,8Z,11Z,14Z)/20:4(5Z,8Z,11Z,14Z)/22:5(7Z,10Z,13Z,16Z,19Z)/16:1(9Z)); Coenzyme A; Cytidine monophosphate; Cytidine triphosphate; Dihydroxyacetone phosphate; Glycerol 3-phosphate; Hydrogen Ion; LPA(20:4(5Z,8Z,11Z,14Z)/0:0); NAD; NADH; PA(20:4(5Z,8Z,11Z,14Z)/20:4(5Z,8Z,11Z,14Z)); PG(20:4(5Z,8Z,11Z,14Z)/20:4(5Z,8Z,11Z,14Z)); PGP(20:4(5Z,8Z,11Z,14Z)/20:4(5Z,8Z,11Z,14Z)); Phosphate; Pyrophosphate; Water

Summary:
Cardiolipin (CL) is an important component of the inner mitochondrial membrane where it constitutes about 20% of the total lipid composition. It is essential for the optimal function of numerous enzymes that are involved in mitochondrial energy metabolism (Wikipedia). Cardiolipin biosynthesis occurs mainly in the mitochondria, but there also exists an alternative synthesis route for CDP-diacylglycerol that takes place in the endoplasmic reticulum. This second route may supplement this pathway. All membrane-localized enzymes are coloured dark green in the image. First, dihydroxyacetone phosphate (or glycerone phosphate) from glycolysis is used by the cytosolic enzyme glycerol-3-phosphate dehydrogenase [NAD(+)] to synthesize sn-glycerol 3-phosphate. Second, the mitochondrial outer membrane enzyme glycerol-3-phosphate acyltransferase esterifies an acyl-group to the sn-1 position of sn-glycerol 3-phosphate to form 1-acyl-sn-glycerol 3-phosphate (lysophosphatidic acid or LPA). Third, the enzyme 1-acyl-sn-glycerol-3-phosphate acyltransferase converts LPA into phosphatidic acid (PA or 1,2-diacyl-sn-glycerol 3-phosphate) by esterifying an acyl-group to the sn-2 position of the glycerol backbone. PA is then transferred to the inner mitochondrial membrane to continue cardiolipin synthesis. Fourth, magnesium-dependent phosphatidate cytidylyltransferase catalyzes the conversion of PA into CDP-diacylglycerol. Fifth, CDP-diacylglycerol--glycerol-3-phosphate 3-phosphatidyltransferase synthesizes phosphatidylglycerophosphate (PGP). Sixth, phosphatidylglycerophosphatase and protein-tyrosine phosphatase dephosphorylates PGP to form phosphatidylglycerol (PG). Last, cardiolipin synthase catalyzes the synthesis of cardiolipin by transferring a phosphatidyl group from a second CDP-diacylglycerol to PG. It requires a divalent metal cation cofactor.

References:
PMID 15057822, PMID 22673903, PMID 15489334, PMID 15632090